A KEGG organism pathway
Organism: Candidatus Mycosynbacter amalyticus (Prokaryotes > Bacteria > Bacteria incertae sedis > Mycosynbacter)
Derived from the reference map by orthology, which does not show that the pathway is active here.
Only part of this genome's gene assignments is listed here.

[Reactions]
Succinate <=> Succinyl-CoA. ATP + Succinate + CoA <=> ADP + Orthophosphate + Succinyl-CoA (R00405, EC 6.2.1.5). Catalysed by succinyl-CoA synthetase alpha subunit: sucD (GII36_05840).
3-Phospho-D-glycerate <=> 3-Phospho-D-glyceroyl phosphate. ATP + 3-Phospho-D-glycerate <=> ADP + 3-Phospho-D-glyceroyl phosphate (R01512, EC 2.7.2.3). Catalysed by phosphoglycerate kinase: pgk (GII36_04500).
3-Phospho-D-glyceroyl phosphate <=> D-Glyceraldehyde 3-phosphate. D-Glyceraldehyde 3-phosphate + Orthophosphate + NAD+ <=> 3-Phospho-D-glyceroyl phosphate + NADH + H+ (R01061, EC 1.2.1.12). Catalysed by glyceraldehyde 3-phosphate dehydrogenase (phosphorylating): gap (GII36_03685).
D-Fructose 6-phosphate + D-Glyceraldehyde 3-phosphate <=> D-Erythrose 4-phosphate + D-Xylulose 5-phosphate (R01067, EC 2.2.1.1). Catalysed by transketolase: GII36_03665.
Sedoheptulose 7-phosphate + D-Glyceraldehyde 3-phosphate <=> D-Ribose 5-phosphate + D-Xylulose 5-phosphate (R01641, EC 2.2.1.1). Catalysed by transketolase: GII36_03665.
Glycine <=> L-Serine. 5,10-Methylenetetrahydrofolate + Glycine + H2O <=> Tetrahydrofolate + L-Serine (R00945, EC 2.1.2.1). Catalysed by glycine hydroxymethyltransferase: GII36_04650.
Pyruvate <=> Phosphoenolpyruvate. ATP + Pyruvate <=> ADP + Phosphoenolpyruvate (R00200, EC 2.7.1.40). Catalysed by pyruvate kinase: pyk (GII36_04505).
L-Serine <=> 5,10-Methylenetetrahydromethanopterin. L-Serine + 5,6,7,8-Tetrahydromethanopterin <=> 5,10-Methylenetetrahydromethanopterin + Glycine + H2O (R09099, EC 2.1.2.1). Catalysed by glycine hydroxymethyltransferase: GII36_04650.
(R)-Lactate <=> Methylglyoxal. (R)-Lactate <=> Methylglyoxal + H2O (R09796, EC 4.2.1.130). Catalysed by D-lactate dehydratase / protein deglycase: hchA (GII36_00310).

Name of this pathway: Microbial metabolism in diverse environments - Candidatus Mycosynbacter amalyticus
KEGG pathway mama01120
Class: Pathway map
